Path2Models BMID000000142759: Retinol metabolism
Organism: Sarcophilus harrisii
23 reactions and 43 genes.
The model assigns no subsystems; reactions are grouped by the KEGG pathway of their KEGG reaction, so a group may be only a fragment of its pathway. Arrows are two-way because the pipeline did not curate directions.

- 2 retinal ⇌ dioxygen + all-trans-beta-carotene in the intracellular. beta-Carotene:oxygen 15,15'-oxidoreductase (bond-cleaving) (EC 1.13.11.63, 1.14.99.36), encoded by BCO1.
- H2O + dioxygen + retinal ⇌ H(+) + hydrogen peroxide + retinoate in the intracellular. Retinal:oxygen oxidoreductase (EC 1.2.3.1, 1.2.3.11), encoded by AOX1 or LOC100924119 or LOC100929481 or LOC100918704 or LOC100918961 or LOC100919222 or ALDH1A2.
- H2O + retinal + NAD(+) ⇌ 2 H(+) + NADH(2-) + retinoate in the intracellular. retinal:NAD+ oxidoreductase (EC 1.2.1.36), encoded by LOC100918704 or LOC100918961 or LOC100919222 or ALDH1A2 or AOX1 or LOC100924119 or LOC100929481.
- H(+) + NADH(2-) + retinal ⇌ all-trans-retinol + NAD(+) in the intracellular. retinol:NAD+ oxidoreductase (EC 1.1.1.1, 1.1.1.105), encoded by LOC100920753 or LOC100921013 or LOC100926600 or LOC100923639 or LOC100923904 or RDH8 or RDH10 or RDH16 or LOC100934407 or LOC100913817 or DHRS3 or DHRS9 or LOC100927996 or LOC100931687.
- H(+) + NADH(2-) + 11-cis-retinal ⇌ NAD(+) + 11-cis-retinol in the intracellular. 11-cis-retinol:NAD+ oxidoreductase (EC 1.1.1.1, 1.1.1.105, 1.1.1.315), encoded by LOC100923639 or RDH5.
- H(+) + 11-cis-retinal + NADPH ⇌ NADP(+) + 11-cis-retinol in the intracellular. 11-cis-retinol: NADP+ oxidoreductase (EC 1.1.1.-, 1.1.1.300), encoded by LOC100923639 or RDH5.
- retinyl ester + H2O ⇌ fatty acid anion + 11-cis-retinol in the intracellular. all-trans-retinyl ester acylhydrolase, 11-cis-retinol forming (EC 3.1.1.64), encoded by RPE65.
- 11-cis-retinol + palmitoyl-CoA ⇌ CoA + 11-cis-retinyl palmitate in the intracellular. Palmitoyl-CoA:retinol O-acyltransferase (EC 2.3.1.76), encoded by DGAT1 or AWAT2.
- 11-cis-retinyl palmitate + 2-acylglycerophosphocholine ⇌ Palmitoylphosphatidylcholine + 11-cis-retinol in the intracellular. phosphatidylcholine:retinol O-acyltransferase (EC 2.3.1.135), encoded by LRAT.
- H(+) + 9-cis-retinal + NADPH ⇌ 9-cis-retinol + NADP(+) in the intracellular. R08383 (EC 1.1.1.-, 1.1.1.105, 1.1.1.300, 1.1.1.315), encoded by LOC100923639 or LOC100923904 or RDH5 or LOC100913817.
- H2O + NADP(+) + all-trans-4-Hydroxyretinoic acid ⇌ H(+) + dioxygen + retinoate + NADPH in the intracellular. R08392 (EC 1.14.14.1), encoded by LOC100918833 or LOC100926797 or LOC100934553 or LOC100918011 or LOC100927711 or LOC100915447 or LOC100916811 or LOC100927632 or LOC100928062 or LOC100931571 or LOC100933766.
- H2O + NADP(+) + all-trans-18-Hydroxyretinoic acid ⇌ H(+) + dioxygen + retinoate + NADPH in the intracellular. R08390 (EC 1.14.14.1), encoded by LOC100918833 or LOC100926797 or LOC100934553 or LOC100918011 or LOC100927711 or LOC100924766 or LOC100915447 or LOC100916811 or LOC100927632 or LOC100928062 or LOC100931571 or LOC100933766.
- H2O + NADP(+) + all-trans-5,6-Epoxyretinoic acid ⇌ H(+) + dioxygen + retinoate + NADPH in the intracellular. R08391 (EC 1.14.14.1), encoded by LOC100916811 or LOC100931571 or LOC100918011.
- H2O + 9-cis-retinal + dioxygen ⇌ H(+) + hydrogen peroxide + 9-cis-Retinoic acid in the intracellular. retinal:oxygen oxidoreductase (EC 1.2.3.11), encoded by AOX1 or LOC100924119 or LOC100929481.
- H2O + 9-cis-retinal + NAD(+) ⇌ H(+) + H(+) + NADH(2-) + 9-cis-Retinoic acid in the intracellular. retinal:NAD+ oxidoreductase (EC 1.2.1.36), encoded by LOC100918704 or LOC100918961 or LOC100919222 or ALDH1A2.
- H(+) + NADH(2-) + 9-cis-retinal ⇌ 9-cis-retinol + NAD(+) in the intracellular. 9-cis-retinol:NAD+ oxidoreductase (EC 1.1.1.-, 1.1.1.1, 1.1.1.105, 1.1.1.315), encoded by LOC100923639 or LOC100923904 or RDH5.
- UDP + retinoyl glucuronide ⇌ retinoate + UDP-alpha-D-glucuronate(3-) in the intracellular. R02902 (EC 2.4.1.17), encoded by LOC100914496 or LOC100919527.
- H(+) + retinal + NADPH ⇌ all-trans-retinol + NADP(+) in the intracellular. retinol: NADP+ oxidoreductase (EC 1.1.1.-, 1.1.1.105, 1.1.1.300), encoded by LOC100923639 or LOC100923904 or RDH8 or RDH10 or RDH16 or LOC100934407 or LOC100913817 or DHRS3 or DHRS9 or LOC100920753 or LOC100921013 or LOC100926600 or LOC100931687.
- retinyl ester + 2-acylglycerophosphocholine ⇌ a 1,2-diacyl-sn-glycero-3-phosphocholine + all-trans-retinol in the intracellular. Phosphatidylcholine:retinol-(cellular-retinol-binding-protein) O-acyltransferase (EC 2.3.1.135), encoded by LRAT.
- AH2 + all-trans-retinol ⇌ all-trans-13,14-dihydroretinol + an oxidized electron acceptor in the intracellular. all-trans-13,14-dihydroretinol:acceptor 13,14-oxidoreductas (EC 1.3.99.23), encoded by RETSAT.
- all-trans-retinol + acyl-CoA ⇌ CoA + retinyl ester in the intracellular. Acyl-CoA:retinol O-acyltransferase (EC 2.3.1.76), encoded by DGAT1 or AWAT2.
- all-trans-retinol + palmitoyl-CoA ⇌ CoA + all-trans-retinyl palmitate in the intracellular. Palmitoyl-CoA:retinol O-acyltransferase (EC 2.3.1.76), encoded by DGAT1 or AWAT2.
- H2O + all-trans-retinyl palmitate ⇌ H(+) + palmitate + all-trans-retinol in the intracellular. retinyl-palmitate palmitohydrolase (EC 3.1.1.-, 3.1.1.1, 3.1.1.13, 3.1.1.21, 3.1.1.3, 3.1.1.64), encoded by PNPLA4.

Genes: LOC100920753, LOC100921013, LOC100926600, LOC100923639, LOC100923904, RDH8, RDH10, RDH16, LOC100934407, LOC100913817, DHRS3, DHRS9, LOC100927996, LOC100931687, BCO1, LOC100918704, LOC100918961, LOC100919222, ALDH1A2, AOX1, LOC100924119, LOC100929481, LRAT, RDH5, RETSAT, RPE65, DGAT1, AWAT2, LOC100918833, LOC100926797, LOC100934553, LOC100918011, LOC100927711, LOC100915447, LOC100916811, LOC100927632, LOC100928062, LOC100931571, LOC100933766, LOC100924766, LOC100914496, LOC100919527, PNPLA4